Histidine metabolism in an organism or community that the file does not name
Subsystem of G3M19 (sirno/niche_expansion_data), a genome-scale metabolic model of an organism or community that the file does not name. It holds 15 reactions and 16 genes.
The model file names no subsystems; reactions are grouped by the subsystem or pathway that their identifiers have in BiGG, VMH, KEGG or MetaCyc, so a group may be only a fragment of its pathway.

1. Phosphoribosylpyrophosphate synthetase, EC 2.7.6.1
   ATP + Alpha-D-Ribose 5-phosphate <=> AMP + H+ + 5-Phospho-alpha-D-ribose 1-diphosphate  (cytosol)
   Genes: SEED_fig_6666666_304746_peg_1208

2. ATP phosphoribosyltransferase, EC 2.4.2.17
   ATP + 5-Phospho-alpha-D-ribose 1-diphosphate => Diphosphate + 1-(5-Phosphoribosyl)-ATP  (cytosol)
   Genes: SEED_fig_6666666_304746_peg_1949

3. Phosphoribosyl-ATP pyrophosphatase, EC 3.6.1.31
   H2O + 1-(5-Phosphoribosyl)-ATP => H+ + Diphosphate + 1-(5-Phosphoribosyl)-AMP  (cytosol)
   Genes: SEED_fig_6666666_304746_peg_2162 or SEED_fig_6666666_304746_peg_2765

4. Phosphoribosyl-AMP cyclohydrolase, EC 3.5.4.19
   H2O + 1-(5-Phosphoribosyl)-AMP => 1-(5-Phosphoribosyl)-5-[(5-phosphoribosylamino)methylideneamino]imidazole-4-carboxamide  (cytosol)
   Genes: SEED_fig_6666666_304746_peg_2162 or SEED_fig_6666666_304746_peg_2765

5. 1-(5-phosphoribosyl)-5-[(5-phosphoribosylamino)methylideneamino)imidazole-4-carboxamide isomerase, EC 5.3.1.16
   1-(5-Phosphoribosyl)-5-[(5-phosphoribosylamino)methylideneamino]imidazole-4-carboxamide <=> 5-[(5-phospho-1-deoxyribulos-1-ylamino)methylideneamino]-1-(5-phosphoribosyl)imidazole-4-carboxamide  (cytosol)
   Genes: SEED_fig_6666666_304746_peg_2762

6. Imidazole-glycerol-3-phosphate synthase, EC 4.1.3.-
   L-Glutamine + 5-[(5-phospho-1-deoxyribulos-1-ylamino)methylideneamino]-1-(5-phosphoribosyl)imidazole-4-carboxamide => 5-Amino-1-(5-Phospho-D-ribosyl)imidazole-4-carboxamide + D-erythro-1-(Imidazol-4-yl)glycerol 3-phosphate + L-Glutamate + H+  (cytosol)
   Genes: SEED_fig_6666666_304746_peg_2760 or SEED_fig_6666666_304746_peg_2764 or (SEED_fig_6666666_304746_peg_2760 and SEED_fig_6666666_304746_peg_2764)

7. Imidazoleglycerol-phosphate dehydratase, EC 4.2.1.19
   D-erythro-1-(Imidazol-4-yl)glycerol 3-phosphate => H2O + 3-(Imidazol-4-yl)-2-oxopropyl phosphate  (cytosol)
   Genes: SEED_fig_6666666_304746_peg_2759

8. Histidinol-phosphate transaminase, EC 2.6.1.9
   L-Glutamate + 3-(Imidazol-4-yl)-2-oxopropyl phosphate => 2-Oxoglutarate + L-Histidinol phosphate  (cytosol)
   Genes: SEED_fig_6666666_304746_peg_1226

9. Histidinol-phosphatase, EC 3.1.3.15
   H2O + L-Histidinol phosphate => L-Histidinol + Phosphate  (cytosol)
   Genes: SEED_fig_6666666_304746_peg_3306

10. Histidinol dehydrogenase, EC 1.1.1.23
   H2O + L-Histidinol + 2 NAD+ => 3 H+ + L-Histidine + 2 NADH  (cytosol)
   Genes: SEED_fig_6666666_304746_peg_805

11. Histidase r, EC 4.3.1.3
   L-Histidine => Ammonium + Urocanate  (cytosol)
   Genes: SEED_fig_6666666_304746_peg_141

12. Urocanase, EC 4.2.1.49
   H2O + Urocanate => 4-Imidazolone-5-propanoate  (cytosol)
   Genes: SEED_fig_6666666_304746_peg_138

13. Imidazolonepropionase, EC 3.5.2.7
   H2O + 4-Imidazolone-5-propanoate => H+ + N-Formimidoyl-L-glutamate  (cytosol)
   Genes: SEED_fig_6666666_304746_peg_142

14. FORGLUIH, EC 3.5.3.13
   2 H+ + H2O + N-Formimidoyl-L-glutamate => Ammonia + N-Formyl-L-glutamate  (cytosol)
   Genes: SEED_fig_6666666_304746_peg_143

15. N-Formyl-L-glutamate amidohydrolase, EC 3.5.1.68
   H2O + N-Formyl-L-glutamate => Formate + L-Glutamate + 2 H+  (cytosol)
   Genes: SEED_fig_6666666_304746_peg_140

Genes: SEED_fig_6666666_304746_peg_1949, SEED_fig_6666666_304746_peg_143, SEED_fig_6666666_304746_peg_141, SEED_fig_6666666_304746_peg_805, SEED_fig_6666666_304746_peg_3306, SEED_fig_6666666_304746_peg_1226, SEED_fig_6666666_304746_peg_2760, SEED_fig_6666666_304746_peg_2764, SEED_fig_6666666_304746_peg_2759, SEED_fig_6666666_304746_peg_142, SEED_fig_6666666_304746_peg_140, SEED_fig_6666666_304746_peg_2162, SEED_fig_6666666_304746_peg_2765, SEED_fig_6666666_304746_peg_2762, SEED_fig_6666666_304746_peg_1208, SEED_fig_6666666_304746_peg_138